A KEGG organism pathway
Organism: Mesorhizobium sp. ANAO-SY3R2 (Prokaryotes > Bacteria > Alphaproteobacteria > Mesorhizobium)
Derived from the reference map by orthology, which does not show that the pathway is active here.

Reaction sequence 1 (genes listed for only part of it)
Step 1: Malonyl-[acyl-carrier protein] => Malonyl-[acp] methyl ester. Reaction R09543. No gene is listed for this step.
Step 2: Malonyl-[acp] methyl ester => 3-Ketoglutaryl-[acp] methyl ester. Malonyl-[acp] methyl ester + Malonyl-[acyl-carrier protein] <=> 3-Ketoglutaryl-[acp] methyl ester + CO2 + Acyl-carrier protein (R10115, EC 2.3.1.179, 2.3.1.41). Catalysed by 3-oxoacyl-[acyl-carrier-protein] synthase I: fabB (ABSY17_21155); 3-oxoacyl-[acyl-carrier-protein] synthase II: ABSY17_11645, ABSY17_11650, fabF (ABSY17_17535).
Step 3: 3-Ketoglutaryl-[acp] methyl ester => 3-Hydroxyglutaryl-[acp] methyl ester. 3-Ketoglutaryl-[acp] methyl ester + NADPH + H+ <=> 3-Hydroxyglutaryl-[acp] methyl ester + NADP+ (R10116, EC 1.1.1.100). Catalysed by 3-oxoacyl-[acyl-carrier protein] reductase: ABSY17_01225, ABSY17_12210, fabG (ABSY17_17545), ABSY17_19405.
Step 4: 3-Hydroxyglutaryl-[acp] methyl ester => Enoylglutaryl-[acp] methyl ester. 3-Hydroxyglutaryl-[acp] methyl ester <=> Enoylglutaryl-[acp] methyl ester + H2O (R10117, EC 4.2.1.59). Catalysed by 3-hydroxyacyl-[acyl-carrier-protein] dehydratase: fabZ (ABSY17_12560).
Step 5: Enoylglutaryl-[acp] methyl ester => Glutaryl-[acp] methyl ester. Enoylglutaryl-[acp] methyl ester + NADPH + H+ <=> Glutaryl-[acp] methyl ester + NADP+ (R10118, EC 1.3.1.10). Catalysed by enoyl-[acyl-carrier protein] reductase I: fabI (ABSY17_18835), fabI (ABSY17_21160).
Step 6: Glutaryl-[acp] methyl ester => 3-Ketopimeloyl-[acp] methyl ester. Glutaryl-[acp] methyl ester + Malonyl-[acyl-carrier protein] <=> 3-Ketopimeloyl-[acp] methyl ester + CO2 + Acyl-carrier protein (R10119, EC 2.3.1.179, 2.3.1.41). Catalysed by 3-oxoacyl-[acyl-carrier-protein] synthase I: fabB; 3-oxoacyl-[acyl-carrier-protein] synthase II: ABSY17_11645, ABSY17_11650, fabF.
Step 7: 3-Ketopimeloyl-[acp] methyl ester => 3-Hydroxypimeloyl-[acp] methyl ester. 3-Ketopimeloyl-[acp] methyl ester + NADPH + H+ <=> 3-Hydroxypimeloyl-[acp] methyl ester + NADP+ (R10120, EC 1.1.1.100). Catalysed by 3-oxoacyl-[acyl-carrier protein] reductase: ABSY17_01225, ABSY17_12210, fabG, ABSY17_19405.
Step 8: 3-Hydroxypimeloyl-[acp] methyl ester => Enoylpimeloyl-[acp] methyl ester. 3-Hydroxypimeloyl-[acp] methyl ester <=> Enoylpimeloyl-[acp] methyl ester + H2O (R10121, EC 4.2.1.59). Catalysed by 3-hydroxyacyl-[acyl-carrier-protein] dehydratase: fabZ.
Step 9: Enoylpimeloyl-[acp] methyl ester => Pimeloyl-[acyl-carrier protein] methyl ester. Enoylpimeloyl-[acp] methyl ester + NADPH + H+ <=> Pimeloyl-[acyl-carrier protein] methyl ester + NADP+ (R10122, EC 1.3.1.10). Catalysed by enoyl-[acyl-carrier protein] reductase I: fabI.
Step 10: Pimeloyl-[acyl-carrier protein] methyl ester => Pimeloyl-[acyl-carrier protein]. Reaction R09725. No gene is listed for this step.

Further reactions
Biotin => Biotinyl-5'-AMP. ATP + Biotin <=> Diphosphate + Biotinyl-5'-AMP (R01074, EC 6.3.4.15). Catalysed by BirA family transcriptional regulator, biotin operon repressor / biotin---[acetyl-CoA-carboxylase] ligase: ABSY17_11195.
Biotinyl-5'-AMP => Holo-[carboxylase]. Biotinyl-5'-AMP + Apo-[carboxylase] <=> AMP + Holo-[carboxylase] (R05145, EC 6.3.4.15). Catalysed by BirA family transcriptional regulator, biotin operon repressor / biotin---[acetyl-CoA-carboxylase] ligase: ABSY17_11195.

This pathway is Biotin metabolism - Mesorhizobium sp. ANAO-SY3R2.
KEGG pathway mess00780
Class: Metabolism > Metabolism of cofactors and vitamins
